lane821s003042_shovill (franciscozorrilla/soil_auxo): Cell Envelope Biosynthesis
Organism: an organism or community that the file does not name
41 reactions and 25 genes.
The model file names no subsystems; reactions are grouped by the subsystem or pathway that their identifiers have in BiGG, VMH, KEGG or MetaCyc, so a group may be only a fragment of its pathway.

reaction | equation | compartment | EC | gene rule | PMID
3HAD80: 3-hydroxyacyl-[acyl-carrier-protein] dehydratase (n-C8:0) | (R)-3-Hydroxyoctanoyl-[acyl-carrier protein] → H2O + Trans-Oct-2-enoyl-[acyl-carrier protein] | cytosol | 2.3.1.-, 2.3.1.85, 2.3.1.86, 4.2.1.58, 4.2.1.59, 4.2.1.61 | - | -
EAR80x: Enoyl-[acyl-carrier-protein] reductase (NADH) (n-C8:0) | H+ + NADH + Trans-Oct-2-enoyl-[acyl-carrier protein] → NAD+ + Octanoyl-ACP (n-C8:0ACP) | cytosol | 2.3.1.- | contig00001_1815 | -
FA80ACPHi: Fatty-acyl-ACP hydrolase | H2O + Octanoyl-ACP (n-C8:0ACP) → Acyl carrier protein + H+ + Octanoate (n-C8:0) | cytosol | 3.1.2.21 | - | -
AACPS2: Acyl-[acyl-carrier-protein] synthetase  (n-C14:1) | Acyl carrier protein + ATP + Tetradecenoate (n-C14:1) → AMP + Diphosphate + Cis-tetradec-7-enoyl-[acyl-carrier protein] (n-C14:1) | cytosol | 6.2.1.20 | contig00001_1695 | -
AACPS4: Acyl-[acyl-carrier-protein] synthetase  (n-C16:1) | Acyl carrier protein + ATP + Hexadecenoate (n-C16:1) → AMP + Cis-hexadec-9-enoyl-[acyl-carrier protein] (n-C16:1) + Diphosphate | cytosol | - | contig00001_1695 | -
AACPS7: Acyl-[acyl-carrier-protein] synthetase  (n-C12:0) | Acyl carrier protein + ATP + Dodecanoate (n-C12:0) → AMP + Dodecanoyl-ACP (n-C12:0ACP) + Diphosphate | cytosol | 6.2.1. | contig00001_1695 | -
AACPS9: Acyl-[acyl-carrier-protein] synthetase  (n-C8:0) | Acyl carrier protein + ATP + Octanoate (n-C8:0) → AMP + Octanoyl-ACP (n-C8:0ACP) + Diphosphate | cytosol | 6.2.1. | contig00001_1695 | -
ALAALAr: D-alanine-D-alanine ligase (reversible) | 2 D-Alanine + ATP ⇌ ADP + D-Alanyl-D-alanine + H+ + Phosphate | cytosol | 6.3.2.4 | contig00011_28 | -
UGMDDS: UDP-N-acetylmuramoyl-L-alanyl-D-glutamyl-meso-2,6-diaminopimeloyl-D-alanyl-D-alanine synthetase | D-Alanyl-D-alanine + ATP + UDP-N-acetylmuramoyl-L-alanyl-D-gamma-glutamyl-meso-2,6-diaminopimelate → ADP + H+ + Phosphate + UDP-N-acetylmuramoyl-L-alanyl-D-glutamyl-meso-2,6-diaminopimeloyl-D-alanyl-D-alanine | cytosol | 6.3.2.10 | contig00011_27 | -
PAPPT3: Phospho-N-acetylmuramoyl-pentapeptide-transferase (meso-2,6-diaminopimelate) | Undecaprenyl phosphate + UDP-N-acetylmuramoyl-L-alanyl-D-glutamyl-meso-2,6-diaminopimeloyl-D-alanyl-D-alanine → Undecaprenyl-diphospho-N-acetylmuramoyl-L-alanyl-D-glutamyl-meso-2,6-diaminopimeloyl-D-alanyl-D-alanine + UMP | cytosol | 2.7.8.13 | contig00001_1756 | -
UAGPT3: UDP-N-acetylglucosamine-N-acetylmuramyl-(pentapeptide)pyrophosphoryl-undecaprenol N-acetylglucosamine transferase | UDP-N-acetyl-D-glucosamine + Undecaprenyl-diphospho-N-acetylmuramoyl-L-alanyl-D-glutamyl-meso-2,6-diaminopimeloyl-D-alanyl-D-alanine → H+ + Undecaprenyl-diphospho-N-acetylmuramoyl-(N-acetylglucosamine)-L-ala-D-glu-meso-2,6-diaminopimeloyl-D-ala-D-ala + UDP | cytosol | 2.4.1.227 | contig00001_1029 | -
FACOAL100t2pp: Fatty-acid-CoA ligase (decanoate transport via vectoral Co-A coupling) | ATP [cytosol] + CoA [cytosol] + Decanoate (n-C10:0) [periplasm] + H+ [periplasm] → AMP [cytosol] + Decanoyl-CoA (n-C10:0CoA) [cytosol] + H+ [cytosol] + Diphosphate [cytosol] | several | - | contig00001_1049 or contig00001_1090 or contig00001_2127 | -
FACOAL120t2pp: Fatty-acid-CoA ligase (dodecanoate transport via vectoral Co-A coupling) | ATP [cytosol] + CoA [cytosol] + Dodecanoate (n-C12:0) [periplasm] + H+ [periplasm] → AMP [cytosol] + Dodecanoyl-CoA (n-C12:0CoA) [cytosol] + H+ [cytosol] + Diphosphate [cytosol] | several | - | contig00001_1049 or contig00001_1090 or contig00001_2127 | -
FACOAE120: Fatty-acid-CoA thioesterase (dodecanoate) | Dodecanoyl-CoA (n-C12:0CoA) + H2O → CoA + Dodecanoate (n-C12:0) + H+ | cytosol | 3.1.2.2 | - | -
FACOAL140t2pp: Fatty-acid-CoA ligase (tetradecanoate transport via vectoral Co-A coupling) | ATP [cytosol] + CoA [cytosol] + H+ [periplasm] + Tetradecanoate (n-C14:0) [periplasm] → AMP [cytosol] + H+ [cytosol] + Diphosphate [cytosol] + Tetradecanoyl-CoA (n-C14:0CoA) [cytosol] | several | - | contig00001_1049 or contig00001_1090 or contig00001_2127 | -
FACOAE140: Fatty-acid-CoA thioesterase (tetradecanoate) | H2O + Tetradecanoyl-CoA (n-C14:0CoA) → CoA + H+ + Tetradecanoate (n-C14:0) | cytosol | 3.1.2.2 | contig00001_1915 | -
FACOAL141t2pp: Fatty-acid-CoA ligase (tetradecenoate transport via vectoral Co-A coupling) | ATP [cytosol] + CoA [cytosol] + H+ [periplasm] + Tetradecenoate (n-C14:1) [periplasm] → AMP [cytosol] + H+ [cytosol] + Diphosphate [cytosol] + Tetradecenoyl-CoA (n-C14:1CoA) [cytosol] | several | - | contig00001_1049 or contig00001_1090 or contig00001_2127 | -
FACOAE141: Fatty-acid-CoA thioesterase (tetradecenoate) | H2O + Tetradecenoyl-CoA (n-C14:1CoA) → CoA + H+ + Tetradecenoate (n-C14:1) | cytosol | - | - | -
FACOAL160t2pp: Fatty-acid-CoA ligase (hexadecanoate transport via vectoral Co-A coupling) | ATP [cytosol] + CoA [cytosol] + H+ [periplasm] + Hexadecanoate (n-C16:0) [periplasm] → AMP [cytosol] + H+ [cytosol] + Palmitoyl-CoA (n-C16:0CoA) [cytosol] + Diphosphate [cytosol] | several | - | contig00001_1049 or contig00001_1090 or contig00001_2127 | -
FACOAE160: Fatty-acid-CoA thioesterase (hexadecanoate) | H2O + Palmitoyl-CoA (n-C16:0CoA) → CoA + H+ + Hexadecanoate (n-C16:0) | cytosol | 3.1.2.2, 3.1.2.22 | contig00001_1915 | -
FACOAL161t2pp: Fatty-acid-CoA ligase (hexadecenoate transport via vectoral Co-A coupling) | ATP [cytosol] + CoA [cytosol] + H+ [periplasm] + Hexadecenoate (n-C16:1) [periplasm] → AMP [cytosol] + H+ [cytosol] + Hexadecenoyl-CoA (n-C16:1CoA) [cytosol] + Diphosphate [cytosol] | several | - | contig00001_1049 or contig00001_1090 or contig00001_2127 | -
FACOAE161: Fatty-acid-CoA thioesterase (hexadecenoate) | H2O + Hexadecenoyl-CoA (n-C16:1CoA) → CoA + H+ + Hexadecenoate (n-C16:1) | cytosol | - | contig00001_1915 | -
FACOAL180t2pp: Fatty-acid-CoA ligase (octadecanoate transport via vectoral Co-A coupling) | ATP [cytosol] + CoA [cytosol] + H+ [periplasm] + Octadecanoate (n-C18:0) [periplasm] → AMP [cytosol] + H+ [cytosol] + Diphosphate [cytosol] + Stearoyl-CoA (n-C18:0CoA) [cytosol] | several | - | contig00001_1049 or contig00001_1090 or contig00001_2127 | -
FACOAL181t2pp: Fatty-acid-CoA ligase (octadecenoate transport via vectoral Co-A coupling) | ATP [cytosol] + CoA [cytosol] + H+ [periplasm] + Octadecenoate (n-C18:1) [periplasm] → AMP [cytosol] + H+ [cytosol] + Octadecenoyl-CoA (n-C18:1CoA) [cytosol] + Diphosphate [cytosol] | several | - | contig00001_1049 or contig00001_1090 or contig00001_2127 | -
FACOAE181: Fatty-acid-CoA thioesterase (octadecenoate) | H2O + Octadecenoyl-CoA (n-C18:1CoA) → CoA + H+ + Octadecenoate (n-C18:1) | cytosol | - | - | -
FACOAL60t2pp: Fatty-acid-CoA ligase (hexanoate transport via vectoral Co-A coupling) | ATP [cytosol] + CoA [cytosol] + H+ [periplasm] + Hexanoate (n-C6:0) [periplasm] → AMP [cytosol] + H+ [cytosol] + Hexanoyl-CoA (n-C6:0CoA) [cytosol] + Diphosphate [cytosol] | several | - | contig00001_1049 or contig00001_1090 or contig00001_2127 | -
FACOAL80t2pp: Fatty-acid-CoA ligase (octanoate transport via vectoral Co-A coupling) | ATP [cytosol] + CoA [cytosol] + H+ [periplasm] + Octanoate (n-C8:0) [periplasm] → AMP [cytosol] + H+ [cytosol] + Octanoyl-CoA (n-C8:0CoA) [cytosol] + Diphosphate [cytosol] | several | - | contig00001_1049 or contig00001_1090 or contig00001_2127 | -
G1PACT: Glucosamine-1-phosphate N-acetyltransferase | Acetyl-CoA + D-Glucosamine 1-phosphate → N-Acetyl-D-glucosamine 1-phosphate + CoA + H+ | cytosol | 2.3.1.157, 2.3.1.4 | contig00009_30 | -
UAGDP: UDP-N-acetylglucosamine diphosphorylase | N-Acetyl-D-glucosamine 1-phosphate + H+ + UTP → Diphosphate + UDP-N-acetyl-D-glucosamine | cytosol | 2.7.7.23 | contig00009_30 | -
UAGCVT: UDP-N-acetylglucosamine 1-carboxyvinyltransferase | Phosphoenolpyruvate + UDP-N-acetyl-D-glucosamine → Phosphate + UDP-N-acetyl-3-O-(1-carboxyvinyl)-D-glucosamine | cytosol | 2.5.1.7 | contig00002_377 or contig00002_418 | -
UAPGR: UDP-N-acetylenolpyruvoylglucosamine reductase | H+ + NADPH + UDP-N-acetyl-3-O-(1-carboxyvinyl)-D-glucosamine → NADP+ + UDP-N-acetylmuramate | cytosol | 1.3.1.98 | contig00001_1753 | -
UAMAS: UDP-N-acetylmuramoyl-L-alanine synthetase | L-Alanine + ATP + UDP-N-acetylmuramate → ADP + H+ + Phosphate + UDP-N-acetylmuramoyl-L-alanine | cytosol | 6.3.2.8 | contig00001_280 | -
UAMAGS: UDP-N-acetylmuramoyl-L-alanyl-D-glutamate synthetase | ATP + D-Glutamate + UDP-N-acetylmuramoyl-L-alanine → ADP + H+ + Phosphate + UDP-N-acetylmuramoyl-L-alanyl-D-glutamate | cytosol | 6.3.2.9 | contig00001_1755 | -
UAAGDS: UDP-N-acetylmuramoyl-L-alanyl-D-glutamyl-meso-2,6-diaminopimelate synthetase | Meso-2,6-Diaminoheptanedioate + ATP + UDP-N-acetylmuramoyl-L-alanyl-D-glutamate → ADP + H+ + Phosphate + UDP-N-acetylmuramoyl-L-alanyl-D-gamma-glutamyl-meso-2,6-diaminopimelate | cytosol | 6.3.2.13 | contig00001_1757 | -
GALUi: UTP-glucose-1-phosphate uridylyltransferase (irreversible) | D-Glucose 1-phosphate + H+ + UTP → Diphosphate + UDPglucose | cytosol | 2.7.7.64, 2.7.7.9 | contig00001_524 | -
GF6PTA: Glutamine-fructose-6-phosphate transaminase | D-Fructose 6-phosphate + L-Glutamine → D-Glucosamine 6-phosphate + L-Glutamate | cytosol | 2.6.1.16 | contig00006_68 | -
PGAMT: Phosphoglucosamine mutase | D-Glucosamine 1-phosphate ⇌ D-Glucosamine 6-phosphate | cytosol | 5.4.2.10 | contig00006_69 | -
GLUR: Glutamate racemase | D-Glutamate ⇌ L-Glutamate | cytosol | 5.1.1.3 | contig00001_410 | -
MI1PP: Myo-inositol 1-phosphatase | H2O + 1D-myo-Inositol 1-phosphate → Myo-Inositol + Phosphate | cytosol | 3.1.3.25 | contig00001_1804 | -
UDCPDP: Undecaprenyl-diphosphatase | H2O + Undecaprenyl diphosphate → H+ + Phosphate + Undecaprenyl phosphate | cytosol | - | contig00001_1034 or contig00002_325 or contig00002_65 | -
UDCPDPex: Undecaprenyl-diphosphatase (periplasm) | H2O + Undecaprenyl diphosphate → H+ + Phosphate + Undecaprenyl phosphate | extracellular space | - | contig00001_1034 | -

Genes: contig00001_1695, contig00011_28, contig00001_1815, contig00001_1915, contig00001_1049, contig00001_1090, contig00001_2127, contig00009_30, contig00001_524, contig00006_68, contig00001_410, contig00001_1804, contig00001_1756, contig00006_69, contig00001_1757, contig00002_377, contig00002_418, contig00001_1029, contig00001_1755, contig00001_280, contig00001_1753, contig00001_1034, contig00002_325, contig00002_65, contig00011_27